# Cardiolipin Biosynthesis CL(a-13:0/i-12:0/i-12:0/i-20:0)[rac] (SMP0375603)

Organism: Homo sapiens
Category: Metabolite Pathway / Metabolic

## Summary
Cardiolipin (CL) is an important component of the inner mitochondrial membrane where it constitutes about 20% of the total lipid composition. It is essential for the optimal function of numerous enzymes that are involved in mitochondrial energy metabolism (Wikipedia). Cardiolipin biosynthesis occurs mainly in the mitochondria, but there also exists an alternative synthesis route for CDP-diacylglycerol that takes place in the endoplasmic reticulum. This second route may supplement this pathway. All membrane-localized enzymes are coloured dark green in the image. First, dihydroxyacetone phosphate (or glycerone phosphate) from glycolysis is used by the cytosolic enzyme glycerol-3-phosphate dehydrogenase [NAD(+)] to synthesize sn-glycerol 3-phosphate. Second, the mitochondrial outer membrane enzyme glycerol-3-phosphate acyltransferase esterifies an acyl-group to the sn-1 position of sn-glycerol 3-phosphate to form 1-acyl-sn-glycerol 3-phosphate (lysophosphatidic acid or LPA). Third, the enzyme 1-acyl-sn-glycerol-3-phosphate acyltransferase converts LPA into phosphatidic acid (PA or 1,2-diacyl-sn-glycerol 3-phosphate) by esterifying an acyl-group to the sn-2 position of the glycerol backbone. PA is then transferred to the inner mitochondrial membrane to continue cardiolipin synthesis. Fourth, magnesium-dependent phosphatidate cytidylyltransferase catalyzes the conversion of PA into CDP-diacylglycerol. Fifth, CDP-diacylglycerol--glycerol-3-phosphate 3-phosphatidyltransferase synthesizes phosphatidylglycerophosphate (PGP). Sixth, phosphatidylglycerophosphatase and protein-tyrosine phosphatase dephosphorylates PGP to form phosphatidylglycerol (PG). Last, cardiolipin synthase catalyzes the synthesis of cardiolipin by transferring a phosphatidyl group from a second CDP-diacylglycerol to PG. It requires a divalent metal cation cofactor.

## Proteins
Glycerol-3-phosphate dehydrogenase [NAD(+)], cytoplasmic (GPD1, P21695); 1-Acyl-sn-glycerol-3-phosphate acyltransferase epsilon (AGPAT5, Q9NUQ2); Phosphatidate cytidylyltransferase 2 (CDS2, O95674); CDP-diacylglycerol--glycerol-3-phosphate 3-phosphatidyltransferase, mitochondrial (PGS1, Q32NB8); Phosphatidylglycerophosphatase and protein-tyrosine phosphatase 1 (PTPMT1, Q8WUK0); Cardiolipin synthase (CRLS1, Q9UJA2); Glycerol-3-phosphate acyltransferase

## Genes in the diagram
GPAM

## Metabolites
Anteisotridecanoyl-CoA; CDP-DG(a-13:0/i-12:0); CDP-DG(i-12:0/i-20:0); Coenzyme A; Cytidine monophosphate; Cytidine triphosphate; Dihydroxyacetone phosphate; Glycerol 3-phosphate; Hydrogen Ion; Isododecanoyl-CoA; LysoPA(a-13:0/0:0); NAD; NADH; PA(a-13:0/i-12:0); PG(16:0/16:0); PGP(a-13:0/i-12:0); Phosphate; Pyrophosphate; Water

## Reactions among these elements
1. Dihydroxyacetone phosphate + NADH => Glycerol 3-phosphate + NAD; catalyst: Glycerol-3-phosphate dehydrogenase [NAD(+)], cytoplasmic (GPD1)
2. Anteisotridecanoyl-CoA + Glycerol 3-phosphate => Coenzyme A + LysoPA(a-13:0/0:0); catalyst: Glycerol-3-phosphate acyltransferase (GPAM)
3. LysoPA(a-13:0/0:0) + Isododecanoyl-CoA => PA(a-13:0/i-12:0) + Coenzyme A; catalyst: 1-Acyl-sn-glycerol-3-phosphate acyltransferase epsilon (AGPAT5)
4. Cytidine triphosphate + PA(a-13:0/i-12:0) => Pyrophosphate + CDP-DG(a-13:0/i-12:0); catalyst: Phosphatidate cytidylyltransferase 2 (CDS2)
5. CDP-DG(a-13:0/i-12:0) + Glycerol 3-phosphate => PGP(a-13:0/i-12:0) + Cytidine monophosphate; catalyst: CDP-diacylglycerol--glycerol-3-phosphate 3-phosphatidyltransferase, mitochondrial (PGS1)

## References
PMID 16678169, PMID 21173190, PMID 22409430, PMID 16460752, PMID 24549054, PMID 7772607, PMID 14702039, PMID 17974005